Vitamin B6 metabolism in Bacteroides vulgatus ERR2230095
Subsystem of AGORA2 Bacteroides vulgatus ERR2230095, a genome-scale metabolic model of Bacteroides vulgatus ERR2230095, version 2.01. It holds 13 reactions and 8 genes.

1. Erythrose 4-phosphate dehydrogenase (E4PD), EC 1.2.1.72
   D-Erythrose 4-phosphate + H2O + NAD+ <=> 4-Phospho-D-erythronate + 2 H+ + NADH  (cytosol)
   Genes: ERR2230095.contigs.RAST.CDS.897

2. Erythronate 4-phosphate (4per) dehydrogenase (PERD), EC 1.1.1.290
   4-Phospho-D-erythronate + NAD+ <=> H+ + NADH + 2-Oxo-3-hydroxy-4-phosphobutanoate  (cytosol)
   Genes: ERR2230095.contigs.RAST.CDS.4590

3. O-Phospho-4-hydroxy-L-threonine:2-oxoglutarate aminotransferase (OHPBAT), EC 2.6.1.52
   L-glutamate + 2-Oxo-3-hydroxy-4-phosphobutanoate <=> 2-Oxoglutarate + O-Phospho-4-hydroxy-L-threonine  (cytosol)
   Genes: ERR2230095.contigs.RAST.CDS.4396

4. 4-Hydroxy-L-threonine synthase (4HTHRS), EC 4.2.3.1
   H2O + O-Phospho-4-hydroxy-L-threonine => 4-Hydroxy-L-threonine + phosphate  (cytosol)
   Genes: ERR2230095.contigs.RAST.CDS.2431

5. NAD-dependent threonine 4-phosphate dehydrogenase (PHTHRDH), EC 1.1.1.262
   NAD+ + O-Phospho-4-hydroxy-L-threonine <=> 2-Amino-3-oxo-4-phosphonooxybutyrate + H+ + NADH  (cytosol)
   Genes: ERR2230095.contigs.RAST.CDS.1093

6. pyridoxine 5-phosphate synthase (PDX5PSYN), EC 2.6.99.2
   3-Amino-2-oxopropyl phosphate + 1-deoxy-D-xylulose 5-phosphate => 2 H2O + H+ + Pyridoxine 5-phosphate + phosphate  (cytosol)
   Genes: ERR2230095.contigs.RAST.CDS.1380

7. Pyridoxine 5-Phosphate Oxidase (PDX5PO), EC 1.4.3.5
   O2 + Pyridoxine 5-phosphate => Hydrogen peroxide + Pyridoxal 5-phosphate  (cytosol)
   Genes: ERR2230095.contigs.RAST.CDS.1734

8. pyridoxine 5-phosphate oxidase (anaerboic (PDX5PO2), EC 1.4.3.5
   NAD+ + Pyridoxine 5-phosphate => H+ + NADH + Pyridoxal 5-phosphate  (cytosol)

9. Pyridoxine biosynthesis glutamine amidotransferase (PLPS), EC 2.4.2.-
   Glyceraldehyde 3-phosphate + L-glutamine + D-ribulose 5-phosphate(2-) => L-glutamate + 3 H2O + H+ + phosphate + Pyridoxal 5-phosphate  (cytosol)

10. Pyridoxamine Kinase (PYDAMK), EC 2.7.1.35
   ATP + Pyridoxamine => ADP + H+ + Pyridoxamine 5-phosphate  (cytosol)
   Genes: ERR2230095.contigs.RAST.CDS.2663

11. Pyridoxamine 5-Phosphate Oxidase (PYAM5POr), EC 1.4.3.5
   H2O + O2 + Pyridoxamine 5-phosphate => Hydrogen peroxide + Ammonium + Pyridoxal 5-phosphate  (cytosol)
   Genes: ERR2230095.contigs.RAST.CDS.1734

12. Pyridoxal Kinase (PYDXK), EC 2.7.1.35
   ATP + Pyridoxal => ADP + H+ + Pyridoxal 5-phosphate  (cytosol)
   Genes: ERR2230095.contigs.RAST.CDS.2663

13. Pyridoxine Kinase (PYDXNK), EC 2.7.1.35
   ATP + Pyridoxine => ADP + H+ + Pyridoxine 5-phosphate  (cytosol)
   Genes: ERR2230095.contigs.RAST.CDS.2663

Genes: ERR2230095.contigs.RAST.CDS.2431, ERR2230095.contigs.RAST.CDS.897, ERR2230095.contigs.RAST.CDS.4396, ERR2230095.contigs.RAST.CDS.1734, ERR2230095.contigs.RAST.CDS.1380, ERR2230095.contigs.RAST.CDS.4590, ERR2230095.contigs.RAST.CDS.1093, ERR2230095.contigs.RAST.CDS.2663